One subsystem of bin_145 (David-Lee86/min-com-choc), a genome-scale metabolic model of an organism or community that the file does not name: 3 reactions and 1 gene.

1. CTP:D-glucose-1-phosphate cytidylyltransferase
   H+ + α-D-glucopyranose 1-phosphate + CTP → CDP-α-D-glucose + diphosphate  (cytosol)

2. CDPglucose 4,6-hydro-lyase
   CDP-α-D-glucose → H2O + CDP-4-dehydro-6-deoxy-α-D-glucose  (cytosol)

3. CDP-4-dehydro-3,6-dideoxy-D-glucose:NAD+ 3-oxydoreductase
   CDP-4-dehydro-6-deoxy-α-D-glucose + NAD(P)H + H+ → CDP-4-dehydro-3,6-dideoxy-α-D-glucose + NAD(P)+ + H2O  (cytosol)
   Genes: bin_145_contig22_101226_101927_+

Subsystem: CDP-4-dehydro-3,6-dideoxy-D-glucose biosynthesis